Pathway: Fatty acid metabolism - Frieseomelitta varia
KEGG pathway fvi01212
Organism: Frieseomelitta varia (Eukaryotes > Animals > Insects > Hymenoptera)
The steps and any description are KEGG's general ones. This genome's genes are matched to them by orthology.
Class: Pathway map

Fatty acid biosynthesis, elongation (module M00083, complete in this genome):
1) Acetyl-[acyl-carrier protein] + Malonyl-[acyl-carrier protein] => Acetoacetyl-[acp]. Acetyl-[acyl-carrier protein] + Malonyl-[acyl-carrier protein] <=> Acetoacetyl-[acp] + CO2 + Acyl-carrier protein (R04355, EC 2.3.1.179, 2.3.1.85). Catalysed by fatty acid synthase, animal type: FASN1 (122527253), 122528262; 3-oxoacyl-[acyl-carrier-protein] synthase II: 122538223.
2) Acetoacetyl-[acp] => (3R)-3-Hydroxybutanoyl-[acyl-carrier protein]. (3R)-3-Hydroxybutanoyl-[acyl-carrier protein] + NADP+ <=> Acetoacetyl-[acp] + NADPH + H+ (R04533, EC 2.3.1.85). Catalysed by fatty acid synthase, animal type: FASN1, 122528262.
3) (3R)-3-Hydroxybutanoyl-[acyl-carrier protein] => But-2-enoyl-[acyl-carrier protein]. (3R)-3-Hydroxybutanoyl-[acyl-carrier protein] <=> But-2-enoyl-[acyl-carrier protein] + H2O (R04428, EC 2.3.1.85). Catalysed by fatty acid synthase, animal type: FASN1, 122528262.
4) But-2-enoyl-[acyl-carrier protein] => Butyryl-[acp]. Butyryl-[acp] + NADP+ <=> But-2-enoyl-[acyl-carrier protein] + NADPH + H+ (R04430, EC 2.3.1.85, 1.3.1.-). Catalysed by fatty acid synthase, animal type: FASN1, 122528262; mitochondrial enoyl-[acyl-carrier protein] reductase / trans-2-enoyl-CoA reductase: 122530130.
5) Butyryl-[acp] + Malonyl-[acyl-carrier protein] => 3-Oxohexanoyl-[acp]. Butyryl-[acp] + Malonyl-[acyl-carrier protein] <=> 3-Oxohexanoyl-[acp] + CO2 + Acyl-carrier protein (R04952, EC 2.3.1.179, 2.3.1.85). Catalysed by fatty acid synthase, animal type: FASN1, 122528262; 3-oxoacyl-[acyl-carrier-protein] synthase II: 122538223.
6) 3-Oxohexanoyl-[acp] => (3R)-3-Hydroxyhexanoyl-[acyl-carrier protein]. (3R)-3-Hydroxyhexanoyl-[acyl-carrier protein] + NADP+ <=> 3-Oxohexanoyl-[acp] + NADPH + H+ (R04953, EC 2.3.1.85). Catalysed by fatty acid synthase, animal type: FASN1, 122528262.
7) (3R)-3-Hydroxyhexanoyl-[acyl-carrier protein] => trans-Hex-2-enoyl-[acp]. (3R)-3-Hydroxyhexanoyl-[acyl-carrier protein] <=> trans-Hex-2-enoyl-[acp] + H2O (R04954, EC 2.3.1.85). Catalysed by fatty acid synthase, animal type: FASN1, 122528262.
8) trans-Hex-2-enoyl-[acp] => Hexanoyl-[acp]. Hexanoyl-[acp] + NADP+ <=> trans-Hex-2-enoyl-[acp] + NADPH + H+ (R04956, EC 2.3.1.85, 1.3.1.-). Catalysed by fatty acid synthase, animal type: FASN1, 122528262; mitochondrial enoyl-[acyl-carrier protein] reductase / trans-2-enoyl-CoA reductase: 122530130.
9) Hexanoyl-[acp] + Malonyl-[acyl-carrier protein] => 3-Oxooctanoyl-[acp]. Hexanoyl-[acp] + Malonyl-[acyl-carrier protein] <=> 3-Oxooctanoyl-[acp] + CO2 + Acyl-carrier protein (R04957, EC 2.3.1.179, 2.3.1.85). Catalysed by fatty acid synthase, animal type: FASN1, 122528262; 3-oxoacyl-[acyl-carrier-protein] synthase II: 122538223.
10) 3-Oxooctanoyl-[acp] => (3R)-3-Hydroxyoctanoyl-[acyl-carrier protein]. (3R)-3-Hydroxyoctanoyl-[acyl-carrier protein] + NADP+ <=> 3-Oxooctanoyl-[acp] + NADPH + H+ (R04536, EC 2.3.1.85). Catalysed by fatty acid synthase, animal type: FASN1, 122528262.
11) (3R)-3-Hydroxyoctanoyl-[acyl-carrier protein] => trans-Oct-2-enoyl-[acp]. (3R)-3-Hydroxyoctanoyl-[acyl-carrier protein] <=> trans-Oct-2-enoyl-[acp] + H2O (R04537, EC 2.3.1.85). Catalysed by fatty acid synthase, animal type: FASN1, 122528262.
12) trans-Oct-2-enoyl-[acp] => Octanoyl-[acp]. Octanoyl-[acp] + NADP+ <=> trans-Oct-2-enoyl-[acp] + NADPH + H+ (R04959, EC 2.3.1.85, 1.3.1.-). Catalysed by fatty acid synthase, animal type: FASN1, 122528262; mitochondrial enoyl-[acyl-carrier protein] reductase / trans-2-enoyl-CoA reductase: 122530130.
13) Octanoyl-[acp] + Malonyl-[acyl-carrier protein] => 3-Oxodecanoyl-[acp]. Octanoyl-[acp] + Malonyl-[acyl-carrier protein] <=> 3-Oxodecanoyl-[acp] + CO2 + Acyl-carrier protein (R04960, EC 2.3.1.179, 2.3.1.85). Catalysed by fatty acid synthase, animal type: FASN1, 122528262; 3-oxoacyl-[acyl-carrier-protein] synthase II: 122538223.
14) 3-Oxodecanoyl-[acp] => (3R)-3-Hydroxydecanoyl-[acyl-carrier protein]. (3R)-3-Hydroxydecanoyl-[acyl-carrier protein] + NADP+ <=> 3-Oxodecanoyl-[acp] + NADPH (R04534, EC 2.3.1.85). Catalysed by fatty acid synthase, animal type: FASN1, 122528262.
15) (3R)-3-Hydroxydecanoyl-[acyl-carrier protein] => trans-Dec-2-enoyl-[acp]. (3R)-3-Hydroxydecanoyl-[acyl-carrier protein] <=> trans-Dec-2-enoyl-[acp] + H2O (R04535, EC 2.3.1.85). Catalysed by fatty acid synthase, animal type: FASN1, 122528262.
16) trans-Dec-2-enoyl-[acp] => Decanoyl-[acp]. Decanoyl-[acp] + NADP+ <=> trans-Dec-2-enoyl-[acp] + NADPH + H+ (R04962, EC 2.3.1.85, 1.3.1.-). Catalysed by fatty acid synthase, animal type: FASN1, 122528262; mitochondrial enoyl-[acyl-carrier protein] reductase / trans-2-enoyl-CoA reductase: 122530130.
17) Decanoyl-[acp] + Malonyl-[acyl-carrier protein] => 3-Oxododecanoyl-[acp]. Decanoyl-[acp] + Malonyl-[acyl-carrier protein] <=> 3-Oxododecanoyl-[acp] + CO2 + Acyl-carrier protein (R04963, EC 2.3.1.179, 2.3.1.85). Catalysed by fatty acid synthase, animal type: FASN1, 122528262; 3-oxoacyl-[acyl-carrier-protein] synthase II: 122538223.
18) 3-Oxododecanoyl-[acp] => (3R)-3-Hydroxydodecanoyl-[acyl-carrier protein]. (3R)-3-Hydroxydodecanoyl-[acyl-carrier protein] + NADP+ <=> 3-Oxododecanoyl-[acp] + NADPH + H+ (R04964, EC 2.3.1.85). Catalysed by fatty acid synthase, animal type: FASN1, 122528262.
19) (3R)-3-Hydroxydodecanoyl-[acyl-carrier protein] => trans-Dodec-2-enoyl-[acp]. (3R)-3-Hydroxydodecanoyl-[acyl-carrier protein] <=> trans-Dodec-2-enoyl-[acp] + H2O (R04965, EC 2.3.1.85). Catalysed by fatty acid synthase, animal type: FASN1, 122528262.
20) trans-Dodec-2-enoyl-[acp] => Dodecanoyl-[acyl-carrier protein]. Dodecanoyl-[acyl-carrier protein] + NADP+ <=> trans-Dodec-2-enoyl-[acp] + NADPH + H+ (R04725, EC 2.3.1.85, 1.3.1.-). Catalysed by fatty acid synthase, animal type: FASN1, 122528262; mitochondrial enoyl-[acyl-carrier protein] reductase / trans-2-enoyl-CoA reductase: 122530130.
21) Dodecanoyl-[acyl-carrier protein] + Malonyl-[acyl-carrier protein] => 3-Oxotetradecanoyl-[acp]. Dodecanoyl-[acyl-carrier protein] + Malonyl-[acyl-carrier protein] <=> 3-Oxotetradecanoyl-[acp] + CO2 + Acyl-carrier protein (R04726, EC 2.3.1.179, 2.3.1.85). Catalysed by fatty acid synthase, animal type: FASN1, 122528262; 3-oxoacyl-[acyl-carrier-protein] synthase II: 122538223.
22) 3-Oxotetradecanoyl-[acp] => (3R)-3-Hydroxytetradecanoyl-[acyl-carrier protein]. (3R)-3-Hydroxytetradecanoyl-[acyl-carrier protein] + NADP+ <=> 3-Oxotetradecanoyl-[acp] + NADPH + H+ (R04566, EC 2.3.1.85). Catalysed by fatty acid synthase, animal type: FASN1, 122528262.
23) (3R)-3-Hydroxytetradecanoyl-[acyl-carrier protein] => trans-Tetradec-2-enoyl-[acp]. (3R)-3-Hydroxytetradecanoyl-[acyl-carrier protein] <=> trans-Tetradec-2-enoyl-[acp] + H2O (R04568, EC 2.3.1.85). Catalysed by fatty acid synthase, animal type: FASN1, 122528262.
24) trans-Tetradec-2-enoyl-[acp] => Tetradecanoyl-[acp]. Tetradecanoyl-[acp] + NADP+ <=> trans-Tetradec-2-enoyl-[acp] + NADPH + H+ (R04967, EC 2.3.1.85, 1.3.1.-). Catalysed by fatty acid synthase, animal type: FASN1, 122528262; mitochondrial enoyl-[acyl-carrier protein] reductase / trans-2-enoyl-CoA reductase: 122530130.
25) Tetradecanoyl-[acp] + Malonyl-[acyl-carrier protein] => 3-Oxohexadecanoyl-[acp]. Tetradecanoyl-[acp] + Malonyl-[acyl-carrier protein] <=> 3-Oxohexadecanoyl-[acp] + CO2 + Acyl-carrier protein (R04968, EC 2.3.1.179, 2.3.1.85). Catalysed by fatty acid synthase, animal type: FASN1, 122528262; 3-oxoacyl-[acyl-carrier-protein] synthase II: 122538223.
26) 3-Oxohexadecanoyl-[acp] => (3R)-3-Hydroxypalmitoyl-[acyl-carrier protein]. (3R)-3-Hydroxypalmitoyl-[acyl-carrier protein] + NADP+ <=> 3-Oxohexadecanoyl-[acp] + NADPH + H+ (R04543, EC 2.3.1.85). Catalysed by fatty acid synthase, animal type: FASN1, 122528262.
27) (3R)-3-Hydroxypalmitoyl-[acyl-carrier protein] => trans-Hexadec-2-enoyl-[acp]. (3R)-3-Hydroxypalmitoyl-[acyl-carrier protein] <=> trans-Hexadec-2-enoyl-[acp] + H2O (R04544, EC 2.3.1.85). Catalysed by fatty acid synthase, animal type: FASN1, 122528262.
28) trans-Hexadec-2-enoyl-[acp] => Hexadecanoyl-[acp]. Hexadecanoyl-[acp] + NADP+ <=> trans-Hexadec-2-enoyl-[acp] + NADPH + H+ (R04970, EC 2.3.1.85, 1.3.1.-). Catalysed by fatty acid synthase, animal type: FASN1, 122528262; mitochondrial enoyl-[acyl-carrier protein] reductase / trans-2-enoyl-CoA reductase: 122530130.

beta-Oxidation (module M00087, complete in this genome):
1) Palmitoyl-CoA => trans-Hexadec-2-enoyl-CoA. Palmitoyl-CoA + FAD <=> trans-Hexadec-2-enoyl-CoA + FADH2 (R01279, EC 1.3.3.6, 1.3.8.7, 1.3.8.9). Catalysed by acyl-CoA oxidase: ACOX1 (122527553), 122533011; acyl-CoA dehydrogenase: Mcad (122534647); very long chain acyl-CoA dehydrogenase: Acadvl (122531524).
2) trans-Hexadec-2-enoyl-CoA <=> (S)-3-Hydroxyhexadecanoyl-CoA. (S)-3-Hydroxyhexadecanoyl-CoA <=> trans-Hexadec-2-enoyl-CoA + H2O (R04738, EC 4.2.1.17). Catalysed by enoyl-CoA hydratase: Echs1 (122527137); enoyl-CoA hydratase / long-chain 3-hydroxyacyl-CoA dehydrogenase: Mtpalpha (122530648).
3) (S)-3-Hydroxyhexadecanoyl-CoA <=> 3-Oxopalmitoyl-CoA. (S)-3-Hydroxyhexadecanoyl-CoA + NAD+ <=> 3-Oxopalmitoyl-CoA + NADH + H+ (R04737, EC 1.1.1.211). Catalysed by enoyl-CoA hydratase / long-chain 3-hydroxyacyl-CoA dehydrogenase: Mtpalpha.
4) 3-Oxopalmitoyl-CoA <=> Tetradecanoyl-CoA + Acetyl-CoA. Tetradecanoyl-CoA + Acetyl-CoA <=> CoA + 3-Oxopalmitoyl-CoA (R03991, EC 2.3.1.16). Catalysed by acetyl-CoA acyltransferase 2: yip2 (122528198); acetyl-CoA acyltransferase: Mtpbeta (122537667).
5) Tetradecanoyl-CoA => trans-Tetradec-2-enoyl-CoA. Tetradecanoyl-CoA + FAD <=> trans-Tetradec-2-enoyl-CoA + FADH2 (R03990, EC 1.3.3.6, 1.3.8.7, 1.3.8.9). Catalysed by acyl-CoA oxidase: ACOX1, 122533011; acyl-CoA dehydrogenase: Mcad; very long chain acyl-CoA dehydrogenase: Acadvl.
6) trans-Tetradec-2-enoyl-CoA <=> (S)-3-Hydroxytetradecanoyl-CoA. (S)-3-Hydroxytetradecanoyl-CoA <=> trans-Tetradec-2-enoyl-CoA + H2O (R04740, EC 4.2.1.17). Catalysed by enoyl-CoA hydratase: Echs1; enoyl-CoA hydratase / long-chain 3-hydroxyacyl-CoA dehydrogenase: Mtpalpha.
7) (S)-3-Hydroxytetradecanoyl-CoA <=> 3-Oxotetradecanoyl-CoA. (S)-3-Hydroxytetradecanoyl-CoA + NAD+ <=> 3-Oxotetradecanoyl-CoA + NADH (R04739, EC 1.1.1.211). Catalysed by enoyl-CoA hydratase / long-chain 3-hydroxyacyl-CoA dehydrogenase: Mtpalpha.
8) 3-Oxotetradecanoyl-CoA <=> Lauroyl-CoA + Acetyl-CoA. Lauroyl-CoA + Acetyl-CoA <=> CoA + 3-Oxotetradecanoyl-CoA (R03858, EC 2.3.1.16). Catalysed by acetyl-CoA acyltransferase 2: yip2; acetyl-CoA acyltransferase: Mtpbeta.
9) Lauroyl-CoA => 2-trans-Dodecenoyl-CoA. Lauroyl-CoA + FAD <=> 2-trans-Dodecenoyl-CoA + FADH2 (R03857, EC 1.3.3.6, 1.3.8.7). Catalysed by acyl-CoA oxidase: ACOX1, 122533011; acyl-CoA dehydrogenase: Mcad.
10) 2-trans-Dodecenoyl-CoA <=> (S)-3-Hydroxydodecanoyl-CoA. (S)-3-Hydroxydodecanoyl-CoA <=> 2-trans-Dodecenoyl-CoA + H2O (R04170, EC 4.2.1.17). Catalysed by enoyl-CoA hydratase: Echs1; enoyl-CoA hydratase / long-chain 3-hydroxyacyl-CoA dehydrogenase: Mtpalpha.
11) (S)-3-Hydroxydodecanoyl-CoA <=> 3-Oxododecanoyl-CoA. (S)-3-Hydroxydodecanoyl-CoA + NAD+ <=> 3-Oxododecanoyl-CoA + NADH + H+ (R04741, EC 1.1.1.211). Catalysed by enoyl-CoA hydratase / long-chain 3-hydroxyacyl-CoA dehydrogenase: Mtpalpha.
12) 3-Oxododecanoyl-CoA <=> Decanoyl-CoA + Acetyl-CoA. Decanoyl-CoA + Acetyl-CoA <=> CoA + 3-Oxododecanoyl-CoA (R04742, EC 2.3.1.16). Catalysed by acetyl-CoA acyltransferase 2: yip2; acetyl-CoA acyltransferase: Mtpbeta.
13) Decanoyl-CoA => trans-Dec-2-enoyl-CoA. Decanoyl-CoA + FAD <=> trans-Dec-2-enoyl-CoA + FADH2 (R04754, EC 1.3.3.6, 1.3.8.7). Catalysed by acyl-CoA oxidase: ACOX1, 122533011; acyl-CoA dehydrogenase: Mcad.
14) trans-Dec-2-enoyl-CoA <=> (S)-Hydroxydecanoyl-CoA. (S)-Hydroxydecanoyl-CoA <=> trans-Dec-2-enoyl-CoA + H2O (R04744, EC 4.2.1.17). Catalysed by enoyl-CoA hydratase: Echs1; enoyl-CoA hydratase / long-chain 3-hydroxyacyl-CoA dehydrogenase: Mtpalpha.
15) (S)-Hydroxydecanoyl-CoA <=> 3-Oxodecanoyl-CoA. (S)-Hydroxydecanoyl-CoA + NAD+ <=> 3-Oxodecanoyl-CoA + NADH + H+ (R04743, EC 1.1.1.211). Catalysed by enoyl-CoA hydratase / long-chain 3-hydroxyacyl-CoA dehydrogenase: Mtpalpha.
16) 3-Oxodecanoyl-CoA <=> Octanoyl-CoA + Acetyl-CoA. Octanoyl-CoA + Acetyl-CoA <=> CoA + 3-Oxodecanoyl-CoA (R03778, EC 2.3.1.16). Catalysed by acetyl-CoA acyltransferase 2: yip2; acetyl-CoA acyltransferase: Mtpbeta.
17) Octanoyl-CoA => trans-Oct-2-enoyl-CoA. Octanoyl-CoA + FAD <=> trans-Oct-2-enoyl-CoA + FADH2 (R03777, EC 1.3.3.6, 1.3.8.7). Catalysed by acyl-CoA oxidase: ACOX1, 122533011; acyl-CoA dehydrogenase: Mcad.
18) trans-Oct-2-enoyl-CoA <=> (S)-3-Hydroxyoctanoyl-CoA. (S)-3-Hydroxyoctanoyl-CoA <=> trans-Oct-2-enoyl-CoA + H2O (R04746, EC 4.2.1.17). Catalysed by enoyl-CoA hydratase: Echs1; enoyl-CoA hydratase / long-chain 3-hydroxyacyl-CoA dehydrogenase: Mtpalpha.
19) (S)-3-Hydroxyoctanoyl-CoA <=> 3-Oxooctanoyl-CoA. (S)-3-Hydroxyoctanoyl-CoA + NAD+ <=> 3-Oxooctanoyl-CoA + NADH + H+ (R04745, EC 1.1.1.211). Catalysed by enoyl-CoA hydratase / long-chain 3-hydroxyacyl-CoA dehydrogenase: Mtpalpha.
20) 3-Oxooctanoyl-CoA <=> Hexanoyl-CoA + Acetyl-CoA. Hexanoyl-CoA + Acetyl-CoA <=> CoA + 3-Oxooctanoyl-CoA (R04747, EC 2.3.1.16). Catalysed by acetyl-CoA acyltransferase 2: yip2; acetyl-CoA acyltransferase: Mtpbeta.
21) Hexanoyl-CoA => trans-Hex-2-enoyl-CoA. Hexanoyl-CoA + FAD <=> trans-Hex-2-enoyl-CoA + FADH2 (R04751, EC 1.3.3.6, 1.3.8.1, 1.3.8.5, 1.3.8.7). Catalysed by acyl-CoA oxidase: ACOX1, 122533011; butyryl-CoA dehydrogenase: Arc42 (122538542); acyl-CoA dehydrogenase: Mcad; short-chain 2-methylacyl-CoA dehydrogenase: 122533719.
22) trans-Hex-2-enoyl-CoA <=> (S)-Hydroxyhexanoyl-CoA. (S)-Hydroxyhexanoyl-CoA <=> trans-Hex-2-enoyl-CoA + H2O (R04749, EC 4.2.1.17). Catalysed by enoyl-CoA hydratase: Echs1; enoyl-CoA hydratase / long-chain 3-hydroxyacyl-CoA dehydrogenase: Mtpalpha.
23) (S)-Hydroxyhexanoyl-CoA <=> 3-Oxohexanoyl-CoA. (S)-Hydroxyhexanoyl-CoA + NAD+ <=> 3-Oxohexanoyl-CoA + NADH + H+ (R04748, EC 1.1.1.211). Catalysed by enoyl-CoA hydratase / long-chain 3-hydroxyacyl-CoA dehydrogenase: Mtpalpha.
24) 3-Oxohexanoyl-CoA <=> Butanoyl-CoA + Acetyl-CoA. Acetyl-CoA + Butanoyl-CoA <=> CoA + 3-Oxohexanoyl-CoA (R01177, EC 2.3.1.16, 2.3.1.9). Catalysed by acetyl-CoA C-acetyltransferase: Acat1 (122529418), Acat2 (122536110); acetyl-CoA acyltransferase 2: yip2; acetyl-CoA acyltransferase: Mtpbeta.
25) Butanoyl-CoA <=> Crotonoyl-CoA. Butanoyl-CoA + FAD <=> FADH2 + Crotonoyl-CoA (R01175, EC 1.3.3.6, 1.3.8.1, 1.3.8.7). Catalysed by acyl-CoA oxidase: ACOX1, 122533011; butyryl-CoA dehydrogenase: Arc42; acyl-CoA dehydrogenase: Mcad; short-chain 2-methylacyl-CoA dehydrogenase: 122533719.
26) Crotonoyl-CoA <=> (S)-3-Hydroxybutanoyl-CoA. (S)-3-Hydroxybutanoyl-CoA <=> Crotonoyl-CoA + H2O (R03026, EC 4.2.1.17). Catalysed by enoyl-CoA hydratase: Echs1; enoyl-CoA hydratase / long-chain 3-hydroxyacyl-CoA dehydrogenase: Mtpalpha.
27) (S)-3-Hydroxybutanoyl-CoA <=> Acetoacetyl-CoA. Reaction R01975. No gene is listed for this step.
28) Acetoacetyl-CoA <=> Acetyl-CoA. 2 Acetyl-CoA <=> CoA + Acetoacetyl-CoA (R00238, EC 2.3.1.16, 2.3.1.9). Catalysed by acetyl-CoA C-acetyltransferase: Acat1, Acat2; acetyl-CoA acyltransferase 2: yip2; acetyl-CoA acyltransferase: Mtpbeta.

Fatty acid elongation in mitochondria (module M00085, complete in this genome):
1) Acyl-CoA + Acetyl-CoA => 3-Oxoacyl-CoA. Acyl-CoA + Acetyl-CoA <=> CoA + 3-Oxoacyl-CoA (R00391, EC 2.3.1.16). Catalysed by acetyl-CoA acyltransferase 2: yip2; acetyl-CoA acyltransferase: Mtpbeta.
2) 3-Oxoacyl-CoA => (3S)-3-Hydroxyacyl-CoA. (3S)-3-Hydroxyacyl-CoA + NAD+ <=> 3-Oxoacyl-CoA + NADH + H+ (R01778, EC 1.1.1.211). Catalysed by enoyl-CoA hydratase / long-chain 3-hydroxyacyl-CoA dehydrogenase: Mtpalpha.
3) (3S)-3-Hydroxyacyl-CoA => trans-2,3-Dehydroacyl-CoA. (3S)-3-Hydroxyacyl-CoA <=> trans-2,3-Dehydroacyl-CoA + H2O (R02685, EC 4.2.1.17). Catalysed by enoyl-CoA hydratase: Echs1; enoyl-CoA hydratase / long-chain 3-hydroxyacyl-CoA dehydrogenase: Mtpalpha.
4) trans-2,3-Dehydroacyl-CoA => Acyl-CoA. Acyl-CoA + NADP+ <=> trans-2,3-Dehydroacyl-CoA + NADPH + H+ (R07162, EC 1.3.1.38). Catalysed by mitochondrial enoyl-[acyl-carrier protein] reductase / trans-2-enoyl-CoA reductase: 122530130.
5) From the substrate of step 1: Butanoyl-CoA + Acetyl-CoA <=> 3-Oxohexanoyl-CoA. Reaction R01177 (Acat1, Acat2, yip2, Mtpbeta), as in step 24 of module M00087.
6) 3-Oxohexanoyl-CoA <=> (S)-Hydroxyhexanoyl-CoA. Reaction R04748 (Mtpalpha), as in step 23 of module M00087.
7) (S)-Hydroxyhexanoyl-CoA <=> trans-Hex-2-enoyl-CoA. Reaction R04749 (Echs1, Mtpalpha), as in step 22 of module M00087.
8) trans-Hex-2-enoyl-CoA => Hexanoyl-CoA. trans-Hex-2-enoyl-CoA + NADPH + H+ <=> Hexanoyl-CoA + NADP+ (R06985, EC 1.3.1.38). Catalysed by mitochondrial enoyl-[acyl-carrier protein] reductase / trans-2-enoyl-CoA reductase: 122530130.
9) Hexanoyl-CoA + Acetyl-CoA <=> 3-Oxooctanoyl-CoA. Reaction R04747 (yip2, Mtpbeta), as in step 20 of module M00087.
10) 3-Oxooctanoyl-CoA <=> (S)-3-Hydroxyoctanoyl-CoA. Reaction R04745 (Mtpalpha), as in step 19 of module M00087.
11) (S)-3-Hydroxyoctanoyl-CoA <=> trans-Oct-2-enoyl-CoA. Reaction R04746 (Echs1, Mtpalpha), as in step 18 of module M00087.
12) trans-Oct-2-enoyl-CoA => Octanoyl-CoA. Octanoyl-CoA + NADP+ <=> trans-Oct-2-enoyl-CoA + NADPH + H+ (R03776, EC 1.3.1.38). Catalysed by mitochondrial enoyl-[acyl-carrier protein] reductase / trans-2-enoyl-CoA reductase: 122530130.
13) Octanoyl-CoA + Acetyl-CoA <=> 3-Oxodecanoyl-CoA. Reaction R03778 (yip2, Mtpbeta), as in step 16 of module M00087.
14) 3-Oxodecanoyl-CoA <=> (S)-Hydroxydecanoyl-CoA. Reaction R04743 (Mtpalpha), as in step 15 of module M00087.
15) (S)-Hydroxydecanoyl-CoA <=> trans-Dec-2-enoyl-CoA. Reaction R04744 (Echs1, Mtpalpha), as in step 14 of module M00087.
16) trans-Dec-2-enoyl-CoA => Decanoyl-CoA. Decanoyl-CoA + NADP+ <=> trans-Dec-2-enoyl-CoA + NADPH + H+ (R04753, EC 1.3.1.38). Catalysed by mitochondrial enoyl-[acyl-carrier protein] reductase / trans-2-enoyl-CoA reductase: 122530130.
17) Decanoyl-CoA + Acetyl-CoA <=> 3-Oxododecanoyl-CoA. Reaction R04742 (yip2, Mtpbeta), as in step 12 of module M00087.
18) 3-Oxododecanoyl-CoA <=> (S)-3-Hydroxydodecanoyl-CoA. Reaction R04741 (Mtpalpha), as in step 11 of module M00087.
19) (S)-3-Hydroxydodecanoyl-CoA <=> 2-trans-Dodecenoyl-CoA. Reaction R04170 (Echs1, Mtpalpha), as in step 10 of module M00087.
20) 2-trans-Dodecenoyl-CoA => Lauroyl-CoA. Lauroyl-CoA + NADP+ <=> 2-trans-Dodecenoyl-CoA + NADPH + H+ (R03856, EC 1.3.1.38). Catalysed by mitochondrial enoyl-[acyl-carrier protein] reductase / trans-2-enoyl-CoA reductase: 122530130.
21) Lauroyl-CoA + Acetyl-CoA <=> 3-Oxotetradecanoyl-CoA. Reaction R03858 (yip2, Mtpbeta), as in step 8 of module M00087.
22) 3-Oxotetradecanoyl-CoA <=> (S)-3-Hydroxytetradecanoyl-CoA. Reaction R04739 (Mtpalpha), as in step 7 of module M00087.
23) (S)-3-Hydroxytetradecanoyl-CoA <=> trans-Tetradec-2-enoyl-CoA. Reaction R04740 (Echs1, Mtpalpha), as in step 6 of module M00087.
24) trans-Tetradec-2-enoyl-CoA => Tetradecanoyl-CoA. Tetradecanoyl-CoA + NADP+ <=> trans-Tetradec-2-enoyl-CoA + NADPH + H+ (R03989, EC 1.3.1.38). Catalysed by mitochondrial enoyl-[acyl-carrier protein] reductase / trans-2-enoyl-CoA reductase: 122530130.
25) Tetradecanoyl-CoA + Acetyl-CoA <=> 3-Oxopalmitoyl-CoA. Reaction R03991 (yip2, Mtpbeta), as in step 4 of module M00087.
26) 3-Oxopalmitoyl-CoA <=> (S)-3-Hydroxyhexadecanoyl-CoA. Reaction R04737 (Mtpalpha), as in step 3 of module M00087.
27) (S)-3-Hydroxyhexadecanoyl-CoA <=> trans-Hexadec-2-enoyl-CoA. Reaction R04738 (Echs1, Mtpalpha), as in step 2 of module M00087.
28) trans-Hexadec-2-enoyl-CoA => Palmitoyl-CoA. Palmitoyl-CoA + NADP+ <=> trans-Hexadec-2-enoyl-CoA + NADPH + H+ (R01278, EC 1.3.1.38). Catalysed by mitochondrial enoyl-[acyl-carrier protein] reductase / trans-2-enoyl-CoA reductase: 122530130.

beta-Oxidation, peroxisome, VLCFA (module M00861, complete in this genome):
1) (6Z,9Z,12Z,15Z,18Z,21Z)-Tetracosahexaenoyl-CoA => (2E,6Z,9Z,12Z,15Z,18Z,21Z)-Tetracosaheptaenoyl-CoA. (6Z,9Z,12Z,15Z,18Z,21Z)-Tetracosahexaenoyl-CoA + Oxygen <=> (2E,6Z,9Z,12Z,15Z,18Z,21Z)-Tetracosaheptaenoyl-CoA + Hydrogen peroxide (R07934, EC 1.3.3.6). Catalysed by acyl-CoA oxidase: ACOX1, 122533011.
2) (2E,6Z,9Z,12Z,15Z,18Z,21Z)-Tetracosaheptaenoyl-CoA => (3R,6Z,9Z,12Z,15Z,18Z,21Z)-3-Hydroxytetracosahexaenoyl-CoA. (3R,6Z,9Z,12Z,15Z,18Z,21Z)-3-Hydroxytetracosahexaenoyl-CoA <=> (2E,6Z,9Z,12Z,15Z,18Z,21Z)-Tetracosaheptaenoyl-CoA + H2O (R07935, EC 4.2.1.119). Catalysed by (3R)-3-hydroxyacyl-CoA dehydrogenase / 3a,7a,12a-trihydroxy-5b-cholest-24-enoyl-CoA hydratase / enoyl-CoA hydratase 2: Mfe2 (122530664).
3) (3R,6Z,9Z,12Z,15Z,18Z,21Z)-3-Hydroxytetracosahexaenoyl-CoA => (6Z,9Z,12Z,15Z,18Z,21Z)-3-Oxotetracosahexaenoyl-CoA. (3R,6Z,9Z,12Z,15Z,18Z,21Z)-3-Hydroxytetracosahexaenoyl-CoA + NAD+ <=> (6Z,9Z,12Z,15Z,18Z,21Z)-3-Oxotetracosahexaenoyl-CoA + NADH + H+ (R07936, EC 1.1.1.-). Catalysed by (3R)-3-hydroxyacyl-CoA dehydrogenase / 3a,7a,12a-trihydroxy-5b-cholest-24-enoyl-CoA hydratase / enoyl-CoA hydratase 2: Mfe2.
4) (6Z,9Z,12Z,15Z,18Z,21Z)-3-Oxotetracosahexaenoyl-CoA => (4Z,7Z,10Z,13Z,16Z,19Z)-Docosahexaenoyl-CoA. (4Z,7Z,10Z,13Z,16Z,19Z)-Docosahexaenoyl-CoA + Acetyl-CoA <=> CoA + (6Z,9Z,12Z,15Z,18Z,21Z)-3-Oxotetracosahexaenoyl-CoA (R07937, EC 2.3.1.176). Catalysed by sterol carrier protein 2: ScpX (122534391).
5) New starting compound: (6Z,9Z,12Z,15Z,18Z)-Tetracosapentaenoyl-CoA => (2E,6Z,9Z,12Z,15Z,18Z)-Tetracosahexaenoyl-CoA. (6Z,9Z,12Z,15Z,18Z)-Tetracosapentaenoyl-CoA + Oxygen <=> (2E,6Z,9Z,12Z,15Z,18Z)-Tetracosahexaenoyl-CoA + Hydrogen peroxide (R07950, EC 1.3.3.6). Catalysed by acyl-CoA oxidase: ACOX1, 122533011.
6) (2E,6Z,9Z,12Z,15Z,18Z)-Tetracosahexaenoyl-CoA => (3R,6Z,9Z,12Z,15Z,18Z)-3-Hydroxytetracosapentaenoyl-CoA. (3R,6Z,9Z,12Z,15Z,18Z)-3-Hydroxytetracosapentaenoyl-CoA <=> (2E,6Z,9Z,12Z,15Z,18Z)-Tetracosahexaenoyl-CoA + H2O (R07951, EC 4.2.1.119). Catalysed by (3R)-3-hydroxyacyl-CoA dehydrogenase / 3a,7a,12a-trihydroxy-5b-cholest-24-enoyl-CoA hydratase / enoyl-CoA hydratase 2: Mfe2.
7) (3R,6Z,9Z,12Z,15Z,18Z)-3-Hydroxytetracosapentaenoyl-CoA => (6Z,9Z,12Z,15Z,18Z)-3-Oxotetracosapentaenoyl-CoA. (3R,6Z,9Z,12Z,15Z,18Z)-3-Hydroxytetracosapentaenoyl-CoA + NAD+ <=> (6Z,9Z,12Z,15Z,18Z)-3-Oxotetracosapentaenoyl-CoA + NADH + H+ (R07952, EC 1.1.1.-). Catalysed by (3R)-3-hydroxyacyl-CoA dehydrogenase / 3a,7a,12a-trihydroxy-5b-cholest-24-enoyl-CoA hydratase / enoyl-CoA hydratase 2: Mfe2.
8) (6Z,9Z,12Z,15Z,18Z)-3-Oxotetracosapentaenoyl-CoA => (4Z,7Z,10Z,13Z,16Z)-Docosapentaenoyl-CoA. (4Z,7Z,10Z,13Z,16Z)-Docosapentaenoyl-CoA + Acetyl-CoA <=> CoA + (6Z,9Z,12Z,15Z,18Z)-3-Oxotetracosapentaenoyl-CoA (R07953, EC 2.3.1.176). Catalysed by sterol carrier protein 2: ScpX.

Fatty acid biosynthesis, initiation (module M00082, complete in this genome):
1) Acetyl-CoA => Malonyl-CoA. ATP + Acetyl-CoA + HCO3- <=> ADP + Orthophosphate + Malonyl-CoA (R00742, EC 6.4.1.2). Catalysed by acetyl-CoA carboxylase / biotin carboxylase 1: ACC (122534704).
2) Malonyl-CoA => Malonyl-[acyl-carrier protein]. Malonyl-CoA + Acyl-carrier protein <=> CoA + Malonyl-[acyl-carrier protein] (R01626, EC 2.3.1.39, 2.3.1.85). Catalysed by [acyl-carrier-protein] S-malonyltransferase: beg (122534872); fatty acid synthase, animal type: FASN1, 122528262.
3) From the substrate of step 1: Acetyl-CoA => Acetyl-[acyl-carrier protein]. Acetyl-CoA + Acyl-carrier protein <=> CoA + Acetyl-[acyl-carrier protein] (R01624, EC 2.3.1.85). Catalysed by fatty acid synthase, animal type: FASN1, 122528262.
4) Acetyl-[acyl-carrier protein] + Malonyl-[acyl-carrier protein] => Acetoacetyl-[acp]. Reaction R04355 (FASN1, 122528262, 122538223), as in step 1 of module M00083.

Further reactions:
Hexadecanoic acid => Palmitoyl-CoA. ATP + Hexadecanoic acid + CoA <=> AMP + Palmitoyl-CoA + Diphosphate (R01280, EC 6.2.1.3). Catalysed by long-chain-fatty-acid---CoA ligase: Acsl (122530999), 122535236; long-chain-fatty-acid---CoA ligase: bgm (122538351).
Hexadecanoyl-[acp] => Hexadecanoic acid. Hexadecanoyl-[acp] + H2O <=> Acyl-carrier protein + Hexadecanoic acid (R01706, EC 2.3.1.85). Catalysed by fatty acid synthase, animal type: FASN1, 122528262.
Hexadecanoyl-[acp] => 3-Oxostearoyl-[acp]. Hexadecanoyl-[acp] + Malonyl-[acyl-carrier protein] <=> 3-Oxostearoyl-[acp] + Acyl-carrier protein + CO2 (R07762, EC 2.3.1.179, 2.3.1.199). Catalysed by 3-oxoacyl-[acyl-carrier-protein] synthase II: 122538223; elongation of very long chain fatty acids protein 6: 122527633, 122529574, 122530615, 122530877, 122534981, 122534982, 122536422, Baldspot (122536517).
Palmitoyl-CoA => Hexadecanoic acid. Palmitoyl-CoA + H2O <=> CoA + Hexadecanoic acid (R01274, EC 3.1.2.22). Catalysed by palmitoyl-protein thioesterase: Ppt1 (122528456), Ppt2 (122531170).
Palmitoyl-CoA => 3-Oxostearoyl-CoA. Malonyl-CoA + Palmitoyl-CoA <=> 3-Oxostearoyl-CoA + CoA + CO2 (R07758, EC 2.3.1.199). Catalysed by elongation of very long chain fatty acids protein 6: 122527633, 122529574, 122530615, 122530877, 122534981, 122534982, 122536422, Baldspot.
3-Oxostearoyl-CoA => 3-Hydroxyoctadecanoyl-CoA. 3-Oxostearoyl-CoA + NADPH + H+ <=> 3-Hydroxyoctadecanoyl-CoA + NADP+ (R07759, EC 1.1.1.330). Catalysed by 17beta-estradiol 17-dehydrogenase / very-long-chain 3-oxoacyl-CoA reductase: 122538085, 122538204.
3-Hydroxyoctadecanoyl-CoA => (2E)-Octadecenoyl-CoA. 3-Hydroxyoctadecanoyl-CoA <=> (2E)-Octadecenoyl-CoA + H2O (R07760, EC 4.2.1.134). Catalysed by very-long-chain (3R)-3-hydroxyacyl-CoA dehydratase: Hacd1 (122533190), Hacd2 (122534213).
(2E)-Octadecenoyl-CoA => Stearoyl-CoA. (2E)-Octadecenoyl-CoA + NADPH + H+ <=> Stearoyl-CoA + NADP+ (R07761, EC 1.3.1.93). Catalysed by very-long-chain enoyl-CoA reductase: Sc2 (122534357).
Links Stearoyl-CoA and Oleoyl-CoA. Stearoyl-CoA + 2 Ferrocytochrome b5 + Oxygen + 2 H+ <=> Oleoyl-CoA + 2 Ferricytochrome b5 + 2 H2O (R02222, EC 1.14.19.1). Catalysed by stearoyl-CoA desaturase (Delta-9 desaturase): 122527312, 122533916, 122533919, 122533920, 122533921.
L-Palmitoylcarnitine => Palmitoyl-CoA. Palmitoyl-CoA + L-Carnitine <=> CoA + L-Palmitoylcarnitine (R01923, EC 2.3.1.21). Catalysed by carnitine O-palmitoyltransferase 1, liver isoform: whd (122538052); carnitine O-palmitoyltransferase 2: CPT2 (122529415).

Other genes on the map:
122534928: elongation of very long chain fatty acids protein 1-like [K10247; EC 2.3.1.199]
122537336: elongation of very long chain fatty acids protein 1-like [K10247; EC 2.3.1.199]
122535165: elongation of very long chain fatty acids protein 4-like isoform X1 [K10249; EC 2.3.1.199]
122529083: elongation of very long chain fatty acids protein 7-like [K10250; EC 2.3.1.199]
122533372: elongation of very long chain fatty acids protein AAEL008004 isoform X1 [K10250; EC 2.3.1.199]
122533373: elongation of very long chain fatty acids protein AAEL008004 [K10250; EC 2.3.1.199]
122535599: estradiol 17-beta-dehydrogenase 8 [K13370; EC 1.1.1.62, 1.1.1.239]

Modules complete in this genome:
beta-Oxidation, acyl-CoA synthesis (M00086)
Fatty acid elongation in endoplasmic reticulum (M00415)
Fatty acid biosynthesis, initiation (M00082)
Fatty acid biosynthesis, elongation (M00083)
Fatty acid elongation in mitochondria (M00085)
beta-Oxidation (M00087)
beta-Oxidation, peroxisome, VLCFA (M00861)
